BL (cumbof/muODE): L-serine biosynthesis I
Organism: an organism or community that the file does not name
5 reactions and 4 genes.

1. O-phospho-L-serine phosphohydrolase (rxn00420_c0), EC 3.1.3.3
   H2O + phosphoserine → Phosphate + L-Serine  (cytosol)
   Genes: CP001095_1_138 or CP001095_1_2188

2. 3-Phospho-D-glycerate:NAD+ 2-oxidoreductase (rxn01101_c0), EC 1.1.1.95
   NAD + 3-Phosphoglycerate ⇌ H+ + NADH + 3-Phosphonooxypyruvate  (cytosol)
   Genes: CP001095_1_847

3. 3-Phosphoserine:2-oxoglutarate aminotransferase (rxn02914_c0), EC 2.6.1.52
   2-Oxoglutarate + phosphoserine ⇌ L-Glutamate + 3-Phosphonooxypyruvate  (cytosol)
   Genes: CP001095_1_2208

4. O-Phospho-4-hydroxy-L-threonine:2-oxoglutarate aminotransferase (rxn03445_c0), EC 2.6.1.52
   2-Oxoglutarate + 4-(Phosphonooxy)-threonine ⇌ L-Glutamate + 2-Oxo-3-hydroxy-4-phosphobutanoate  (cytosol)
   Genes: CP001095_1_2208

5. D-O-Phosphoserine phosphohydrolase (rxn02046_c0), EC 3.1.3.3
   H2O + D-O-Phosphoserine → Phosphate + D-Serine  (cytosol)
   Genes: CP001095_1_138 or CP001095_1_2188

Genes: CP001095_1_138, CP001095_1_2188, CP001095_1_847, CP001095_1_2208